Glycolysis / Gluconeogenesis in Borreliella burgdorferi
Subsystem of 139.96 (emmamglass/Bacterial_Pathogens_GENRE_Database), a genome-scale metabolic model of Borreliella burgdorferi. It holds 19 reactions and 19 genes.
The model file names no subsystems; reactions are grouped by the subsystem or pathway that their identifiers have in BiGG, VMH, KEGG or MetaCyc, so a group may be only a fragment of its pathway.
Gene identifiers with a prefix, such as bbn:BbuN40_0658, appear to be sequence matches in KEGG and can belong to other species.

1. 2-Phospho-D-glycerate 2,3-phosphomutase (rxn35234_c), EC 5.4.2.1, 5.4.2.11, 5.4.2.12
   3-Phosphoglycerate ⇌ 2-Phospho-D-glycerate  (cytosol)
   Genes: bbn:BbuN40_0658

2. 14-3-2-protein (rxn37953_c), EC 4.2.1.11
   2-Phospho-D-glycerate ⇌ H2O + Phosphoenolpyruvate  (cytosol)
   Genes: bbz:BbuZS7_0341

3. ATP:pyruvate 2-O-phosphotransferase (rxn35242_c), EC 2.7.1.40
   ADP + Phosphoenolpyruvate + H+ ⇌ ATP + Pyruvate  (cytosol)
   Genes: bbu:BB_0348

4. (S)-Lactate:NAD+ oxidoreductase (rxn34240_c), EC 1.1.1.27
   L-Lactate + NAD ⇌ NADH + Pyruvate + H+  (cytosol)
   Genes: bbz:BbuZS7_0087

5. Gtp:Oxaloacetate Carboxy-Lyase (Adding Gtp;Phosphoenolpyruvate-Forming) (rxn00305_c), EC 4.1.1.32
   Oxaloacetate + GTP ⇌ CO2 + GDP + Phosphoenolpyruvate  (cytosol)

6. Protein-N(pai)-phosphohistidine:sugar N(pai)-phosphotransferase (rxn15363_c), EC 2.7.1.69
   ALPHA-D-GLUCOSE + Protein N-pros-phosphohistidine ⇌ Protein histidine + 6-O-phosphonato-alpha-D-glucopyranose  (cytosol)
   Genes: bbu:BB_0116 or bbu:BB_B29 or bbu:BB_0559 or bbz:BbuZS7_0665

7. Protein-N(pai)-phosphohistidine:sugar N(pai)-phosphotransferase (rxn06678_c), EC 2.7.1.69
   Salicin + Protein N-pros-phosphohistidine ⇌ Salicin-6P + Protein histidine  (cytosol)
   Genes: bbu:BB_0559

8. Protein-N(pai)-phosphohistidine:sugar N(pai)-phosphotransferase (rxn06860_c), EC 2.7.1.69
   Ursin + Protein N-pros-phosphohistidine ⇌ Arbutin-6P + Protein histidine  (cytosol)
   Genes: bbu:BB_0559

9. ATP:alpha-D-glucose 6-phosphotransferase (rxn38359_c), EC 2.7.1.1, 2.7.1.2
   ATP + ALPHA-D-GLUCOSE ⇌ ADP + H+ + 6-O-phosphonato-alpha-D-glucopyranose  (cytosol)
   Genes: plw:D5F53_09795 or bce:BC0441

10. RXN-6182 (rxn38399_c), EC 5.3.1.9
   6-O-phosphonato-alpha-D-glucopyranose ⇌ 6-O-phosphonato-beta-D-fructofuranose  (cytosol)
   Genes: bbu:BB_0730 or bcw:Q7M_741

11. 6-phosphofructokinase (rxn38004_c), EC 2.7.1.11
   ATP + 6-O-phosphonato-beta-D-fructofuranose ⇌ ADP + H+ + 1,6-di-O-phosphonato-beta-D-fructofuranose  (cytosol)
   Genes: bbu:BB_0727

12. 1,6-Diphosphofructose aldolase (rxn38097_c), EC 4.1.2.13
   1,6-di-O-phosphonato-beta-D-fructofuranose ⇌ Glycerone-phosphate + Glyceraldehyde3-phosphate  (cytosol)
   Genes: bbu:BB_0445

13. Triosephosphate Isomerase (rxn33035_c), EC 5.3.1.1
   Glyceraldehyde3-phosphate ⇌ Glycerone-phosphate  (cytosol)
   Genes: bbu:BB_0055

14. 3-phosphoglyceraldehyde dehydrogenase (rxn38113_c), EC 1.2.1.12, 1.2.1.59
   NAD + Phosphate + Glyceraldehyde3-phosphate ⇌ NADH + H+ + 1,3-Bisphospho-D-glycerate  (cytosol)
   Genes: bbu:BB_0057

15. 3-PGK (rxn38257_c), EC 2.7.2.3
   ATP + 3-Phosphoglycerate ⇌ 1,3-Bisphospho-D-glycerate + ADP  (cytosol)
   Genes: bbu:BB_0056

16. Glucokinase (rxn33404_c), EC 2.7.1.1, 2.7.1.2
   beta-D-Glucose + ATP ⇌ ADP + H+ + beta-D-Glucose 6-phosphate  (cytosol)
   Genes: plw:D5F53_09795 or bce:BC0441

17. Glucose-6-Phosphate Isomerase (rxn34220_c), EC 5.1.3.15, 5.3.1.9
   D-glucose-6-phosphate ⇌ beta-D-Glucose 6-phosphate  (cytosol)
   Genes: bbu:BB_0730 or bcw:Q7M_741

18. Glucose-6-Phosphate Isomerase (rxn33486_c), EC 5.3.1.9
   beta-D-Glucose 6-phosphate ⇌ D-fructose-6-phosphate  (cytosol)
   Genes: bbu:BB_0730 or bcw:Q7M_741

19. Phosphoglucomutase (rxn33867_c), EC 5.4.2.2, 5.4.2.5
   Glucose-1-phosphate ⇌ D-glucose-6-phosphate  (cytosol)
   Genes: scou:SCORR_v1c07590 or bbur:L144_00025